Glycolysis/gluconeogenesis in Salmonella enterica subsp enterica serovar Newport str CVM 37978
Subsystem of AGORA2 Salmonella enterica subsp enterica serovar Newport str CVM 37978, a genome-scale metabolic model of Salmonella enterica subsp enterica serovar Newport str CVM 37978, version 2.01. It holds 38 reactions and 61 genes.

1. 6-phospho-beta-glucosidase, EC 3.2.1.86
   H2O + Salicin 6-phosphate -> 2-(Hydroxymethyl)phenol + D-Glucose 6-phosphate  (cytosol)
   Genes: SEEN978_RS26210 or WP_001270471.1 or WP_000078785.1 or WP_001230141.1
   MetaNetX MNXR68225

2. alpha-D-Glucose 6-phosphate ketol-isomerase, EC 5.3.1.9
   D-Glucose 6-phosphate <-> beta-D-glucose 6-phosphate  (cytosol)
   Genes: WP_000790036.1 or SEEN978_RS28350
   MetaNetX MNXR69084

3. beta-D-Glucose 6-phosphate ketol-isomerase, EC 5.3.1.9
   beta-D-glucose 6-phosphate <-> D-Fructose 6-phosphate  (cytosol)
   Genes: SEEN978_RS28350 or WP_000790036.1
   MetaNetX MNXR82946

4. Phosphofructokinase, EC 2.7.1.11
   ATP + D-Fructose 6-phosphate -> ADP + D-Fructose 1,6-bisphosphate + H+  (cytosol)
   Genes: 858310.3.1836_22.peg or 858310.3.4131_23.peg
   MetaNetX MNXR102507

5. Fructose-Bisphosphate Aldolase, EC 4.1.2.13
   D-Fructose 1,6-bisphosphate <-> Dihydroxyacetone phosphate + Glyceraldehyde 3-phosphate  (cytosol)
   Genes: 858310.3.2314_5.peg or 858310.3.306_5.peg or 858310.3.3295_4.peg
   Rhea 14732; KEGG R01068; MetaNetX MNXR99459

6. Triose-Phosphate Isomerase, EC 5.3.1.1
   Dihydroxyacetone phosphate <-> Glyceraldehyde 3-phosphate  (cytosol)
   Genes: 858310.3.1856_45.peg
   KEGG R01015; MetaNetX MNXR104918

7. Glyceraldehyde-3-Phosphate Dehydrogenase, EC 1.2.1.12, 1.2.1.59
   Glyceraldehyde 3-phosphate + NAD+ + phosphate <-> 3-Phospho-D-glyceroyl phosphate + H+ + NADH  (cytosol)
   Rhea 10303; KEGG R01061; MetaNetX MNXR100040

8. Acylphosphatase, EC 3.6.1.7
   3-Phospho-D-glyceroyl phosphate + H2O -> 3-Phospho-D-glycerate + H+ + phosphate  (cytosol)
   Genes: SEEN978_RS27810
   KEGG R01515; MetaNetX MNXR95410

9. Phosphoglycerate Kinase, EC 2.7.2.3
   3-Phospho-D-glycerate + ATP <-> 3-Phospho-D-glyceroyl phosphate + ADP  (cytosol)
   Genes: 858310.3.305_30.peg
   Rhea 14804; KEGG R01512; MetaNetX MNXR102538

10. Diphosphoglyceromutase, EC 5.4.2.4
   3-Phospho-D-glyceroyl phosphate <-> 2,3-bisphosphonato-D-glycerate(5-) + H+  (cytosol)
   Genes: WP_000790543.1 or SEEN978_RS39720 or SEEN978_RS39625
   MetaNetX MNXR97765

11. D-Glyceraldehyde-3-phosphate:NADP+ oxidoreductase(phosphorylating), EC 1.2.1.13, 1.2.1.59
   Glyceraldehyde 3-phosphate + NADP+ + phosphate <-> 3-Phospho-D-glyceroyl phosphate + H+ + NADPH  (cytosol)
   Genes: 858310.3.1097_12.peg
   MetaNetX MNXR50925

12. Phosphoglycerate Mutase, EC 5.4.2.1, 5.4.2.11, 5.4.2.12
   D-Glycerate 2-phosphate <-> 3-Phospho-D-glycerate  (cytosol)
   Genes: 858310.3.2181_33.peg or 858310.3.2609_33.peg
   Rhea 15904; KEGG R01518; MetaNetX MNXR102547

13. Fructose-Bisphosphatase, EC 3.1.3.11
   D-Fructose 1,6-bisphosphate + H2O -> D-Fructose 6-phosphate + phosphate  (cytosol)
   Genes: 858310.3.1001_8.peg or 858310.3.1860_10.peg or 858310.3.296_10.peg
   MetaNetX MNXR99465

14. Glucose-6-Phosphate Isomerase, EC 5.3.1.9
   D-Glucose 6-phosphate <-> D-Fructose 6-phosphate  (cytosol)
   Genes: 858310.3.790_27.peg
   MetaNetX MNXR102535

15. Phosphoglucomutase, EC 5.4.2.2, 5.4.2.5, 5.4.2.8
   D-Glucose 1-phosphate <-> D-Glucose 6-phosphate  (cytosol)
   KEGG R08639; MetaNetX MNXR102548

16. Salicin 6 phosphate glucohydrolase, EC 3.2.1.86
   H2O + Salicin 6-phosphate -> 2-(Hydroxymethyl)phenol + beta-D-glucose 6-phosphate  (cytosol)
   Genes: (WP_001270471.1 or SEEN978_RS26210 or WP_001230141.1 or WP_000078785.1) or (WP_001270471.1 or SEEN978_RS26210 or WP_000078785.1 or WP_001230141.1)
   MetaNetX MNXR54928

17. Arbutin 6-phosphate glucohydrolase, EC 3.2.1.86
   Arbutin 6-phosphate + H2O -> D-Glucose 6-phosphate + Hydroquinone  (cytosol)
   Genes: WP_000078785.1 or WP_001230141.1 or SEEN978_RS26210 or WP_001270471.1
   MetaNetX MNXR80352

18. Arbutin 6-phosphate glucohydrolase, EC 3.2.1.86
   Arbutin 6-phosphate + H2O -> beta-D-glucose 6-phosphate + Hydroquinone  (cytosol)
   Genes: (SEEN978_RS26210 or WP_001270471.1 or WP_000078785.1 or WP_001230141.1) or (WP_000078785.1 or WP_001230141.1 or SEEN978_RS26210 or WP_001270471.1)
   MetaNetX MNXR79708

19. alcohol dehydrogenase (ethanol), EC 1.1.1.1, 1.1.1.71
   Ethanol + NAD+ <-> Acetaldehyde + H+ + NADH  (cytosol)
   Genes: (SEEN978_RS40870 or SEEN978_RS41755 or WP_000864924.1 or WP_000152553.1 or SEEN978_RS29560) or (WP_000864924.1 or WP_000152553.1 or SEEN978_RS29560 or SEEN978_RS41755 or SEEN978_RS40870)
   Rhea 25293; KEGG R00754; MetaNetX MNXR95725

20. Aldehyde Dehydrogenase (Acetaldehyde, NAD), EC 1.2.1.3, 1.2.1.5
   Acetaldehyde + H2O + NAD+ -> Acetate + 2 H+ + NADH  (cytosol)
   Genes: WP_001097680.1 or SEEN978_RS25790 or WP_000153505.1 or WP_000183994.1
   Rhea 25297; KEGG R00710; MetaNetX MNXR95749

21. Acetyl Coenzyme A Synthetase, EC 6.2.1.1
   Acetate + ATP + CoA -> Acetyl-CoA + AMP + Diphosphate  (cytosol)
   Genes: WP_000083877.1 or SEEN978_RS28605
   Rhea 23179; KEGG R00235; MetaNetX MNXR95413

22. pyruvate dehydrogenase (dihydrolipoamide) reversible, EC 2.3.1.12
   S-Acetyldihydrolipoamide + CoA <-> Acetyl-CoA + dihydrolipoamide  (cytosol)
   Genes: SEEN978_RS32415
   MetaNetX MNXR55828

23. pyruvate dehydrogenase (dihydrolipoamide dehydrogenase), EC 1.8.1.4
   dihydrolipoamide + NAD+ -> H+ + lipoamide + NADH  (cytosol)
   Genes: SEEN978_RS31390 or WP_000972963.1
   MetaNetX MNXR55548

24. Thiamin diphosphate carboxylase
   Acetaldehyde + Thiamine diphosphate <-> Hydroxy ethyl Thiamin diphosphate  (cytosol)
   Genes: SEEN978_RS45895 or SEEN978_RS45895
   MetaNetX MNXR73687

25. aldehyde dehydrogenase D glyceraldehyde NAD
   D-Glyceraldehyde + H2O + NAD+ -> D-glycerate + 2 H+ + NADH  (cytosol)
   Genes: WP_001097680.1 or SEEN978_RS25790 or WP_000153505.1 or WP_000183994.1

26. 6-phospho-beta-glucosidase, EC 3.2.1.86
   6-Phospho-beta-D-glucosyl-(1,4)-D-glucose + H2O -> D-Glucose 6-phosphate + D-glucose  (cytosol)
   Genes: (SEEN978_RS26210 or WP_001270471.1 or WP_000078785.1 or WP_001230141.1) or (WP_001230141.1 or WP_000078785.1 or SEEN978_RS26210 or WP_001270471.1)
   MetaNetX MNXR93692

27. aldose 1-epimerase (glucose), reversible, EC 5.1.3.3
   beta D-glucose <-> D-glucose  (cytosol)
   Genes: (WP_000555579.1 or SEEN978_RS36715) or SEEN978_RS36700
   MetaNetX MNXR93728

28. Hexokinase (D-Glucose:ATP), EC 2.7.1.1, 2.7.1.2
   ATP + D-glucose -> ADP + D-Glucose 6-phosphate + H+  (cytosol)
   Genes: WP_000170380.1 or SEEN978_RS45905
   Rhea 17828; KEGG R00299; MetaNetX MNXR100612

29. Enolase, EC 4.2.1.11
   D-Glycerate 2-phosphate <-> H2O + Phosphoenolpyruvate  (cytosol)
   Genes: 858310.3.438_3.peg
   Rhea 10167; KEGG R00658; MetaNetX MNXR97932

30. Pyruvate Kinase, EC 2.7.1.40
   ADP + H+ + Phosphoenolpyruvate -> ATP + Pyruvate  (cytosol)
   Genes: 858310.3.2098_36.peg or 858310.3.3024_36.peg
   Rhea 18160; KEGG R00200; MetaNetX MNXR103371

31. L-Lactate Dehydrogenase, EC 1.1.1.27
   L-lactate + NAD+ <-> H+ + NADH + Pyruvate  (cytosol)
   Genes: SEEN978_RS35815 or SEEN978_RS35815
   Rhea 23447; KEGG R00703; MetaNetX MNXR101040

32. phosphoenolpyruvate synthase, EC 2.7.9.2
   ATP + H2O + Pyruvate -> AMP + 2 H+ + Phosphoenolpyruvate + phosphate  (cytosol)
   Genes: WP_000069333.1 or SEEN978_RS34515
   MetaNetX MNXR4414

33. fructose-1-phosphate kinase, EC 2.7.1.56
   ATP + D-Fructose 1-phosphate -> ADP + D-Fructose 1,6-bisphosphate + H+  (cytosol)
   Genes: (unknown gene and (WP_000091249.1 or SEEN978_RS40210)) or (SEEN978_RS36710 or WP_001049367.1)
   MetaNetX MNXR2301

34. Glucose-1-phosphatase, irreversible
   D-Glucose 1-phosphate + H2O -> D-glucose + phosphate  (cytosol)
   Genes: SEEN978_RS27370 or WP_000965695.1

35. glucose-1-phosphate adenylyltransferase, EC 2.7.7.27
   ATP + D-Glucose 1-phosphate + H+ -> ADP alpha-D-glucoside(2-) + Diphosphate  (cytosol)
   Genes: (WP_000253995.1 or SEEN978_RS45585) and unknown gene
   MetaNetX MNXR33815

36. ATPD-glucose 6-phosphotransferase, EC 2.7.1.1
   ATP + beta D-glucose -> ADP + beta-D-glucose 6-phosphate + H+  (cytosol)
   Genes: WP_000170380.1 or SEEN978_RS45905
   MetaNetX MNXR5673

37. 3-Phospho-D-erythronate hydro-lyase
   3-Phospho-D-erythronate <-> H2O + Phosphoenol-4-deoxy-3-tetrulosonate  (cytosol)
   Genes: SEEN978_RS46375 or WP_001255552.1

38. Phosphofructokinase, EC 2.7.1.11
   ATP + D-Tagatose 6-phosphate -> ADP + H+ + D-Tagatose 1,6-biphosphate  (cytosol)
   Genes: ((WP_000091249.1 or SEEN978_RS40210) and unknown gene) or SEEN978_RS33120 or (WP_001049367.1 or SEEN978_RS36710)
   MetaNetX MNXR4173

Genes: SEEN978_RS26210, WP_001270471.1, WP_000078785.1, WP_001230141.1, WP_000083877.1, SEEN978_RS28605, SEEN978_RS27810, SEEN978_RS40870, SEEN978_RS41755, WP_000864924.1, WP_000152553.1, SEEN978_RS29560, WP_001097680.1, SEEN978_RS25790, WP_000153505.1, WP_000183994.1, WP_000790543.1, SEEN978_RS39720, SEEN978_RS39625, 858310.3.438_3.peg, 858310.3.2314_5.peg, 858310.3.306_5.peg, 858310.3.3295_4.peg, 858310.3.1001_8.peg, 858310.3.1860_10.peg, 858310.3.296_10.peg, WP_000091249.1, SEEN978_RS40210, SEEN978_RS36710, WP_001049367.1, SEEN978_RS27370, WP_000965695.1, WP_000790036.1, SEEN978_RS28350, WP_000555579.1, SEEN978_RS36715, SEEN978_RS36700, 858310.3.1097_12.peg, WP_000253995.1, SEEN978_RS45585, WP_000170380.1, SEEN978_RS45905, SEEN978_RS35815, SEEN978_RS32415, SEEN978_RS31390, WP_000972963.1, SEEN978_RS46375, WP_001255552.1, 858310.3.1836_22.peg, 858310.3.4131_23.peg, SEEN978_RS33120, 858310.3.790_27.peg, 858310.3.305_30.peg, 858310.3.2181_33.peg, 858310.3.2609_33.peg, WP_000069333.1, SEEN978_RS34515, 858310.3.2098_36.peg, 858310.3.3024_36.peg, SEEN978_RS45895, 858310.3.1856_45.peg